Nitrogen metabolism in Pseudoxanthomonas spadix (strain BD-a59)
Subsystem of Path2Models BMID000000141005, a genome-scale metabolic model of Pseudoxanthomonas spadix (strain BD-a59). It holds 9 reactions and 19 genes.
The model assigns no subsystems; reactions are grouped by the KEGG pathway of their KEGG reaction, so a group may be only a fragment of its pathway. Arrows are two-way because the pipeline did not curate directions.

1. L-Glutamate:ammonia ligase (ADP-forming) (MNXR32767_i), EC 6.3.1.2
   H(+) + L-glutamine zwitterion + ADP + phosphate ⇌ NH4(+) + ATP + L-glutamate  (intracellular)
   Genes: DSC_02050 or DSC_07670 or DSC_07680 or MetaCyc_GH5V_213_MONOMER or MetaCyc_GH5V_1348_MONOMER or MetaCyc_GH5V_1350_MONOMER

2. L-Glutamate:NADP+ oxidoreductase (transaminating) (MNXR31609_i), EC 1.4.1.13
   H(+) + 2-oxoglutarate + L-glutamine zwitterion + NADPH ⇌ NADP(+) + 2 L-glutamate  (intracellular)
   Genes: DSC_02310 or DSC_02315 or DSC_08435 or DSC_11125 or MetaCyc_GH5V_265_MONOMER or MetaCyc_GH5V_266_MONOMER

3. L-glutamate:NAD+ oxidoreductase (transaminating) (MNXR31608_i), EC 1.4.1.14
   H(+) + NADH(2-) + 2-oxoglutarate + L-glutamine zwitterion ⇌ NAD(+) + 2 L-glutamate  (intracellular)
   Genes: DSC_02310 or DSC_02315 or DSC_08435 or DSC_11125 or MetaCyc_GH5V_265_MONOMER or MetaCyc_GH5V_266_MONOMER

4. L-glutamate:NAD+ oxidoreductase (deaminating) (MNXR32818_i), EC 1.4.1.2, 1.4.1.3, 1.4.1.4
   H2O + NAD(+) + L-glutamate ⇌ H(+) + NADH(2-) + NH4(+) + 2-oxoglutarate  (intracellular)
   Genes: DSC_08435 or DSC_02310 or DSC_02315 or MetaCyc_GH5V_1501_MONOMER or MetaCyc_GH5V_1553_MONOMER

5. L-Glutamate:NADP+ oxidoreductase (deaminating) (MNXR33333_i), EC 1.4.1.13, 1.4.1.2, 1.4.1.3, 1.4.1.4
   H2O + NADP(+) + L-glutamate ⇌ H(+) + NH4(+) + 2-oxoglutarate + NADPH  (intracellular)
   Genes: DSC_02310 or DSC_02315 or DSC_08435 or MetaCyc_GH5V_265_MONOMER or MetaCyc_GH5V_266_MONOMER

6. L-glutamate:ferredoxin oxidoreductase (transaminating) (MNXR35431_i), EC 1.4.7.1
   2 H(+) + 2 reduced ferredoxin + 2-oxoglutarate + L-glutamine zwitterion ⇌ 2 oxidized ferredoxin + 2 L-glutamate  (intracellular)
   Genes: MetaCyc_GH5V_265_MONOMER or MetaCyc_GH5V_266_MONOMER

7. Carbon-dioxide:ammonia ligase (ADP-forming,carbamate-phosphorylating) (MNXR6370_i), EC 6.3.4.16
   3 H(+) + carbamoyl phosphate(2-) + 2 ADP + phosphate ⇌ CO(2) + NH4(+) + H2O + 2 ATP  (intracellular)
   Genes: MetaCyc_GH5V_1558_MONOMER or MetaCyc_GH5V_1560_MONOMER

8. carbonate hydro-lyase (carbon-dioxide-forming) (MNXR2856_i), EC 1.6.5.4, 4.2.1.1
   H(+) + bicarbonate ⇌ CO(2) + H2O  (intracellular)
   Genes: DSC_08480 or MetaCyc_GH5V_1510_MONOMER

9. ethylnitronate:oxygen 2-oxidoreductase (nitrite-forming) (MNXR59104_i), EC 1.13.12.16
   H(+) + nitrite + H2O + flavin mononucleotide + acetaldehyde ⇌ FMNH2 + nitroethane + dioxygen  (intracellular)
   Genes: DSC_06590

Genes: DSC_02310, DSC_02315, DSC_08435, DSC_11125, MetaCyc_GH5V_265_MONOMER, MetaCyc_GH5V_266_MONOMER, MetaCyc_GH5V_1501_MONOMER, MetaCyc_GH5V_1553_MONOMER, DSC_02050, DSC_07670, DSC_07680, MetaCyc_GH5V_213_MONOMER, MetaCyc_GH5V_1348_MONOMER, MetaCyc_GH5V_1350_MONOMER, DSC_06590, DSC_08480, MetaCyc_GH5V_1510_MONOMER, MetaCyc_GH5V_1558_MONOMER, MetaCyc_GH5V_1560_MONOMER